Tepidimicrobiaceae_MAG_07_testmultiplegenomes (TheMEMOLab/SalmonMicrobialGenomeAtlas_SMGA), a genome-scale metabolic model of an organism or community that the file does not name: subsystems with one or two reactions
The model file names no subsystems; reactions are grouped by the subsystem or pathway that their identifiers have in BiGG, VMH, KEGG or MetaCyc, so a group may be only a fragment of its pathway.

- H2O + Diphosphate → H+ + 2 Phosphate in the cytosol. diphosphate phosphohydrolase (EC 3.6.1.1), encoded by unknown gene.
Subsystem: (aminomethyl)phosphonate degradation

- H+ + NAD+ + 2 Fe2+ ⇌ NADH + 2 Iron (Fe3+) in the cytosol. Fe2 plus NAD plus oxidoreductase (EC 1.16.1.7), encoded by unknown gene.
Subsystem: iron reduction and absorption

- ATP + Riboflavin ⇌ H+ + ADP + FMN in the cytosol. ATP riboflavin 5 phosphotransferase (EC 2.7.1.26), encoded by Tepidimicrobiaceae_MAG_07__testmultiplegenomes.RAST.CDS.3358.
- ATP + FMN → Diphosphate + FAD in the cytosol. ATP FMN adenylyltransferase (EC 2.7.7.2), encoded by Tepidimicrobiaceae_MAG_07__testmultiplegenomes.RAST.CDS.3358.
Subsystem: Riboflavin metabolism

- NAD+ + CoA + Pyruvate → NADH + CO2 + Acetyl-CoA in the cytosol. pyruvate NAD plus 2 oxidoreductase CoA acetylating (EC 1.2.1.-, 1.2.1.M10, 1.2.4.1), encoded by Tepidimicrobiaceae_MAG_07__testmultiplegenomes.RAST.CDS.2600.
Subsystem: pyruvate fermentation to acetate and lactate I

- NAD+ + CoA + Acetaldehyde ⇌ H+ + NADH + Acetyl-CoA in the cytosol. acetaldehyde NAD plus oxidoreductase CoA acetylating (EC 1.2.1.10), encoded by (Tepidimicrobiaceae_MAG_07__testmultiplegenomes.RAST.CDS.2342 or Tepidimicrobiaceae_MAG_07__testmultiplegenomes.RAST.CDS.3598 or Tepidimicrobiaceae_MAG_07__testmultiplegenomes.RAST.CDS.3525 or Tepidimicrobiaceae_MAG_07__testmultiplegenomes.RAST.CDS.1259) or Tepidimicrobiaceae_MAG_07__testmultiplegenomes.RAST.CDS.2342.
- 2-Oxoglutarate + L-Phenylalanine ⇌ L-Glutamate + Phenylpyruvate in the cytosol. L Phenylalanine 2 oxoglutarate aminotransferase (EC 2.6.1.1, 2.6.1.5, 2.6.1.57), encoded by Tepidimicrobiaceae_MAG_07__testmultiplegenomes.RAST.CDS.4185 or (Tepidimicrobiaceae_MAG_07__testmultiplegenomes.RAST.CDS.3380 or Tepidimicrobiaceae_MAG_07__testmultiplegenomes.RAST.CDS.3622).
Subsystem: Phenylalanine metabolism

- O2 + Hydrogen peroxide → 2 H+ + 2 Superoxide anion in the cytosol. superoxide superoxide oxidoreductase (EC 1.15.1.1), encoded by Tepidimicrobiaceae_MAG_07__testmultiplegenomes.RAST.CDS.3153.
Subsystem: superoxide radicals degradation

- UTP + D-Glucose 1-phosphate → Diphosphate + UDPglucose in the cytosol. UTP alpha D glucose 1 phosphate uridylyltransferase (EC 2.7.7.9), encoded by Tepidimicrobiaceae_MAG_07__testmultiplegenomes.RAST.CDS.2774 or Tepidimicrobiaceae_MAG_07__testmultiplegenomes.RAST.CDS.4167.
- NADP+ + L Arabinitol ⇌ H+ + NADPH + L-Arabinose in the cytosol. L Arabitol NADP plus 1 oxidoreductase (EC 1.1.1.21), encoded by Tepidimicrobiaceae_MAG_07__testmultiplegenomes.RAST.CDS.4205.
Subsystem: Pentose and glucuronate interconversions

- UDPglucose ⇌ UDPgalactose in the cytosol. UDP glucose 4 epimerase (EC 5.1.3.2), encoded by Tepidimicrobiaceae_MAG_07__testmultiplegenomes.RAST.CDS.2775 or Tepidimicrobiaceae_MAG_07__testmultiplegenomes.RAST.CDS.1996.
- ATP + D-Tagatose 6-phosphate ⇌ H+ + ADP + D-Tagatose 1,6-biphosphate in the cytosol. ATP D tagatose 6 phosphate 1 phosphotransferase (EC 2.7.1.11, 2.7.1.144, 2.7.1.56), encoded by Tepidimicrobiaceae_MAG_07__testmultiplegenomes.RAST.CDS.2801.
Subsystem: Galactose metabolism

- ATP + Acetate ⇌ ADP + Acetyl phosphate in the cytosol. ATP acetate phosphotransferase (EC 2.7.2.1, 2.7.2.15), encoded by Tepidimicrobiaceae_MAG_07__testmultiplegenomes.RAST.CDS.1911 or Tepidimicrobiaceae_MAG_07__testmultiplegenomes.RAST.CDS.2340.
Subsystem: Taurine and hypotaurine metabolism

- ATP + Pyruvate + Bicarbonate ⇌ H+ + ADP + Phosphate + Oxaloacetate in the cytosol. Pyruvate carbon dioxide ligase ADP forming (EC 6.4.1.1), encoded by Tepidimicrobiaceae_MAG_07__testmultiplegenomes.RAST.CDS.3407.
- CoA + 2-Oxoglutarate + 2 Oxidized ferredoxin → H+ + CO2 + Succinyl-CoA + 2 Reduced ferredoxin in the cytosol. 2 oxoglutarate ferredoxin oxidoreductase decarboxylating (EC 1.2.7.3), encoded by (Tepidimicrobiaceae_MAG_07__testmultiplegenomes.RAST.CDS.2157 or Tepidimicrobiaceae_MAG_07__testmultiplegenomes.RAST.CDS.3403 or Tepidimicrobiaceae_MAG_07__testmultiplegenomes.RAST.CDS.2189) or (Tepidimicrobiaceae_MAG_07__testmultiplegenomes.RAST.CDS.2157 or Tepidimicrobiaceae_MAG_07__testmultiplegenomes.RAST.CDS.3405 or Tepidimicrobiaceae_MAG_07__testmultiplegenomes.RAST.CDS.2187) or (Tepidimicrobiaceae_MAG_07__testmultiplegenomes.RAST.CDS.3406 or Tepidimicrobiaceae_MAG_07__testmultiplegenomes.RAST.CDS.2186) or (Tepidimicrobiaceae_MAG_07__testmultiplegenomes.RAST.CDS.3404 or Tepidimicrobiaceae_MAG_07__testmultiplegenomes.RAST.CDS.2188).
Subsystem: Citrate cycle (TCA cycle)

- L-Alanine ⇌ D-Alanine in the cytosol. alanine racemase (EC 5.1.1.1), encoded by (Tepidimicrobiaceae_MAG_07__testmultiplegenomes.RAST.CDS.4066 or Tepidimicrobiaceae_MAG_07__testmultiplegenomes.RAST.CDS.4065) or Tepidimicrobiaceae_MAG_07__testmultiplegenomes.RAST.CDS.2120.
- ATP + 2 D-Alanine → H+ + ADP + Phosphate + D-Alanyl-D-alanine in the cytosol. D alanine D alanine ligase ADP forming (EC 6.3.2.4), encoded by Tepidimicrobiaceae_MAG_07__testmultiplegenomes.RAST.CDS.3637 or Tepidimicrobiaceae_MAG_07__testmultiplegenomes.RAST.CDS.1748.
Subsystem: D-Alanine metabolism

- H+ + mmcoa_S → CO2 + Propanoyl-CoA in the cytosol. S methylmalonyl CoA carboxy lyase propanoyl CoA forming (EC 4.1.1.41, 4.1.1.94, 7.2.4.3), encoded by Tepidimicrobiaceae_MAG_07__testmultiplegenomes.RAST.CDS.3456.
- H+ + NADH + Propanal ⇌ NAD+ + 1-Propanol in the cytosol. Propane 1 3 diol NAD plus 1 oxidoreductase (EC 1.1.1.1, 1.1.1.202), encoded by Tepidimicrobiaceae_MAG_07__testmultiplegenomes.RAST.CDS.2342 or Tepidimicrobiaceae_MAG_07__testmultiplegenomes.RAST.CDS.1259 or Tepidimicrobiaceae_MAG_07__testmultiplegenomes.RAST.CDS.3525 or Tepidimicrobiaceae_MAG_07__testmultiplegenomes.RAST.CDS.3598.
Subsystem: Propanoate metabolism

- Phosphoenolpyruvate + Dihydroxyacetone ⇌ Pyruvate + Dihydroxyacetone phosphate in the cytosol. Phosphoenolpyruvate glycerone phosphotransferase (EC 2.7.1.121), encoded by Tepidimicrobiaceae_MAG_07__testmultiplegenomes.RAST.CDS.2178.
Subsystem: glycerol degradation V

- D-Fructose 6-phosphate + Glyceraldehyde 3-phosphate ⇌ D-Erythrose 4-phosphate + D-Xylulose 5-phosphate in the cytosol. D Fructose 6 phosphate D glyceraldehyde 3 phosphate glycolaldehyde transferase (EC 2.2.1.1), encoded by (Tepidimicrobiaceae_MAG_07__testmultiplegenomes.RAST.CDS.4052 or Tepidimicrobiaceae_MAG_07__testmultiplegenomes.RAST.CDS.2825) or Tepidimicrobiaceae_MAG_07__testmultiplegenomes.RAST.CDS.4053.
- Sedoheptulose 1,7-bisphosphate ⇌ Dihydroxyacetone phosphate + D-Erythrose 4-phosphate in the cytosol. Sedoheptulose 1 7 bisphosphate D glyceraldehyde 3 phosphate lyase (EC 4.1.2.-, 4.1.2.13), encoded by Tepidimicrobiaceae_MAG_07__testmultiplegenomes.RAST.CDS.3147.
Subsystem: Carbon fixation in photosynthetic organisms

- ATP + Biotin → Diphosphate + Biotinyl 5 AMP in the cytosol. biotin CoA ligase AMP forming (EC 6.2.1.11, 6.3.4.10, 6.3.4.11), encoded by Tepidimicrobiaceae_MAG_07__testmultiplegenomes.RAST.CDS.3233.
- Biotinyl 5 AMP + Apocarboxylase (Lys residue) ⇌ H+ + AMP + Holocarboxylase (biotin covalent bound to Lys residue of apoC) in the cytosol. Biotinyl 5 AMP apo carboxylase ligase AMP forming (EC 6.3.4.10, 6.3.4.11, 6.3.4.15), encoded by Tepidimicrobiaceae_MAG_07__testmultiplegenomes.RAST.CDS.3233.
Subsystem: Biotin metabolism

- ATP + CoA + Acetoacetate → H+ + Diphosphate + AMP + Acetoacetyl-CoA in the cytosol. Acetoacetate CoA ligase AMP forming (EC 6.2.1.16), encoded by Tepidimicrobiaceae_MAG_07__testmultiplegenomes.RAST.CDS.3089.
- H+ + NADH + Butanal → NAD+ + Butanol in the cytosol. R03544 (EC 1.1.1.-), encoded by Tepidimicrobiaceae_MAG_07__testmultiplegenomes.RAST.CDS.1474.
Subsystem: Butanoate metabolism

- H+ + 3-Carboxy-4-methyl-2-oxopentanoate → CO2 + 4-Methyl-2-oxopentanoate in the cytosol. R01652, encoded by unknown gene.
Subsystem: Valine, leucine and isoleucine biosynthesis

- ATP + Sedoheptulose 7-phosphate → H+ + ADP + Sedoheptulose 1,7-bisphosphate in the cytosol. ATP Sedoheptulose 7 phosphate 1 phosphotransferase (EC 2.7.1.11), encoded by Tepidimicrobiaceae_MAG_07__testmultiplegenomes.RAST.CDS.2801.
Subsystem: sedoheptulose bisphosphate bypass

- Thiosulfate + Hydrogen cyanide ⇌ H+ + Sulfite + Thiocyanate in the cytosol. thiosulfate cyanide sulfurtranserase (EC 2.8.1.1), encoded by Tepidimicrobiaceae_MAG_07__testmultiplegenomes.RAST.CDS.2614.
- Reduced thioredoxin + 3'-Phosphoadenylyl sulfate → H+ + Adenosine 3',5'-bisphosphate + Sulfite + Oxidized thioredoxin in the cytosol. adenosine 3 5 bisphosphate sulfite oxidized thioredoxin oxidoreductase 3 phosphoadenosine 5 phosphosulfate forming (EC 1.8.4.8), encoded by Tepidimicrobiaceae_MAG_07__testmultiplegenomes.RAST.CDS.3274 or Tepidimicrobiaceae_MAG_07__testmultiplegenomes.RAST.CDS.3084.
Subsystem: Sulfur metabolism

- H2O + Acetyl-CoA + Acetoacetyl-CoA → H+ + CoA + Hydroxymethylglutaryl CoA in the cytosol. acetyl CoA acetoacetyl CoA C acetyltransferase thioester hydrolysing carboxymethyl forming (EC 2.3.3.10, 4.1.3.5), encoded by unknown gene.
Subsystem: Synthesis and degradation of ketone bodies

- Pyruvate + L-Aspartate 4-semialdehyde → 2 H2O + H+ + 2,3-Dihydrodipicolinate in the cytosol. L Aspartate 4 semialdehyde hydro lyase adding pyruvate and cyclizing (EC 4.2.1.52), encoded by Tepidimicrobiaceae_MAG_07__testmultiplegenomes.RAST.CDS.3706.
Subsystem: L-lysine biosynthesis I

- H+ + 2c25dho → CO2 + 5-Oxo-4,5-dihydrofuran-2-acetate in the cytosol. 4 Carboxymuconolactone carboxy lyase (EC 4.1.1.44), encoded by Tepidimicrobiaceae_MAG_07__testmultiplegenomes.RAST.CDS.2338 or Tepidimicrobiaceae_MAG_07__testmultiplegenomes.RAST.CDS.2339.
Subsystem: Benzoate degradation

- ATP + H2O + Selenide → 2 H+ + Phosphate + AMP + Selenophosphate in the cytosol. ATP selenide water phosphotransferase (EC 2.7.9.3), encoded by Tepidimicrobiaceae_MAG_07__testmultiplegenomes.RAST.CDS.1987.
Subsystem: Selenocompound metabolism

- L-Glutamate + L-3-Cyanoalanine ⇌ H2O + Gamma-Glutamyl-beta-cyanoalanine in the cytosol. 5 Glutamyl peptide amino acid 5 glutamyltransferase (EC 2.3.2.2), encoded by Tepidimicrobiaceae_MAG_07__testmultiplegenomes.RAST.CDS.2075.
Subsystem: Cyanoamino acid metabolism

- 6-Amino-2-oxohexanoate → H2O + H+ + Delta1-Piperideine-2-carboxylate in the cytosol. R04175, encoded by unknown gene.
Subsystem: Lysine degradation

- 2 Amino 3 carboxymuconate semialdehyde → H2O + Quinolinate in the cytosol. R04293, encoded by unknown gene.
Subsystem: Tryptophan metabolism

- Isopentenyl diphosphate + Farnesyl diphosphate → H+ + Diphosphate + Trans,trans,cis-Geranylgeranyl diphosphate in the cytosol. Farnesyl diphosphate Isopentenyl diphosphate farnesyl cistransferase (EC 2.5.1.-), encoded by Tepidimicrobiaceae_MAG_07__testmultiplegenomes.RAST.CDS.3240 or Tepidimicrobiaceae_MAG_07__testmultiplegenomes.RAST.CDS.2170.
Subsystem: rubber biosynthesis

- UDP-N-acetyl-D-mannosamine + Undecaprenyl diphospho N-acetyl-glucosamine ⇌ UDP + acbdma14gapuc in the cytosol. UDP N acetyl D mannosamine N acetyl beta D glucosaminyldiphosphoundecaprenol beta 1 4 N acetylmannosaminyltransferase (EC 2.4.1.187), encoded by Tepidimicrobiaceae_MAG_07__testmultiplegenomes.RAST.CDS.4055 or Tepidimicrobiaceae_MAG_07__testmultiplegenomes.RAST.CDS.4048.
Subsystem: poly(ribitol phosphate) wall teichoic acid biosynthesis I (B. subtilis)

- Isopentenyl diphosphate + Geranylgeranyl diphosphate → H+ + Diphosphate + All trans Pentaprenyl diphosphate in the cytosol. geranylgeranyl diphosphate isopentenyl diphosphate transtransferase (EC 2.5.1.81), encoded by Tepidimicrobiaceae_MAG_07__testmultiplegenomes.RAST.CDS.1958.
Subsystem: ophiobolin F biosynthesis

- ATP + CoA + Tetradecanoate (n-C14:0) → H+ + Diphosphate + AMP + Tetradecanoyl-CoA (n-C14:0CoA) in the cytosol. acyl coenzyme A ligase (EC 6.2.1.3), encoded by Tepidimicrobiaceae_MAG_07__testmultiplegenomes.RAST.CDS.3089.
- ATP + CoA + Octadecanoate (n-C18:0) → H+ + Diphosphate + AMP + Stearoyl-CoA (n-C18:0CoA) in the cytosol. acyl coenzyme A ligase (EC 6.2.1.3), encoded by Tepidimicrobiaceae_MAG_07__testmultiplegenomes.RAST.CDS.3089.
Subsystem: long-chain fatty acid activation

- S-Ribosyl-L-homocysteine → 4,5-dihydroxy-2,3-pentanedione + L-Homocysteine in the cytosol. S ribosylhomocysteine lyase (EC 4.4.1.21), encoded by Tepidimicrobiaceae_MAG_07__testmultiplegenomes.RAST.CDS.4032.
Subsystem: S-adenosyl-L-methionine cycle I

- ATP + Lipoate → Diphosphate + Lipoyl-AMP(1-) in the cytosol. ATP lipoate adenylyltransferase (EC 2.7.7.63), encoded by Tepidimicrobiaceae_MAG_07__testmultiplegenomes.RAST.CDS.2007 or Tepidimicrobiaceae_MAG_07__testmultiplegenomes.RAST.CDS.3193.
- ATP + Lipoate → Diphosphate + Lipoyl-AMP(1-) in the cytosol. ATP lipoate adenylyltransferase (EC 2.7.7.63), encoded by Tepidimicrobiaceae_MAG_07__testmultiplegenomes.RAST.CDS.3193 or Tepidimicrobiaceae_MAG_07__testmultiplegenomes.RAST.CDS.2007.
Subsystem: Lipoic acid metabolism

- ATP + ACP + Decanoate (n-C10:0) → H+ + Diphosphate + AMP + Decanoyl-ACP (n-C10:0ACP) in the cytosol. acyl acyl carrier protein synthetase n C10 0 (EC 6.2.1.20), encoded by Tepidimicrobiaceae_MAG_07__testmultiplegenomes.RAST.CDS.1915 or Tepidimicrobiaceae_MAG_07__testmultiplegenomes.RAST.CDS.3318.
Subsystem: 9-decynoate biosynthesis

- UDP-N-acetyl-D-glucosamine + Undecaprenyl phosphate ⇌ UMP + Undecaprenyl diphospho N-acetyl-glucosamine in the cytosol. UDP N acetyl D glucosamine undecaprenyl phosphate N acetyl D glucosamine phosphotransferase (EC 2.7.8.33), encoded by Tepidimicrobiaceae_MAG_07__testmultiplegenomes.RAST.CDS.3422 or Tepidimicrobiaceae_MAG_07__testmultiplegenomes.RAST.CDS.2119.
Subsystem: enterobacterial common antigen biosynthesis

- L-alanine-D-glutamate ⇌ L-alanine-L-glutamate in the cytosol. RXN0 5228c (EC 5.1.1.-, 5.1.1.20), encoded by Tepidimicrobiaceae_MAG_07__testmultiplegenomes.RAST.CDS.3262.
Subsystem: muropeptide degradation

- ADP [cytosol] + Phosphate [cytosol] + 4 H+ [extracellular space] ⇌ ATP [cytosol] + H2O [cytosol] + 3 H+ [cytosol]. F1 ATPase (EC 3.6.3.14, 7.1.2.2), encoded by Tepidimicrobiaceae_MAG_07__testmultiplegenomes.RAST.CDS.2113 or (Tepidimicrobiaceae_MAG_07__testmultiplegenomes.RAST.CDS.2109 and Tepidimicrobiaceae_MAG_07__testmultiplegenomes.RAST.CDS.2107 and (Tepidimicrobiaceae_MAG_07__testmultiplegenomes.RAST.CDS.2215 or Tepidimicrobiaceae_MAG_07__testmultiplegenomes.RAST.CDS.2110) and Tepidimicrobiaceae_MAG_07__testmultiplegenomes.RAST.CDS.2108) or Tepidimicrobiaceae_MAG_07__testmultiplegenomes.RAST.CDS.2114.
Subsystem: ATP biosynthesis

- 3 H+ + ADP-L-glycero-D-manno-heptose + KDO(2)-lipid (A) → ADP + Heptosyl-kdo2-lipidA in the cytosol. RXN0 5118c (EC 2.4.-.-), encoded by unknown gene.
- ADP-L-glycero-D-manno-heptose + Heptosyl-kdo2-lipidA → ADP + Heptosyl-heptosyl-kdo2-lipidA in the cytosol. RXN0 5061c (EC 2.-.-.-), encoded by unknown gene.
Subsystem: Lipid A-core biosynthesis (E. coli K-12)

- D-Lactate + Ubiquinone-8 → Pyruvate + Ubiquinol-8 in the cytosol. DLACTDEHYDROGFAD RXNcmetaexpCPD 9956 (EC 1.1.-.-, 1.1.2.4, 1.1.5.-), encoded by Tepidimicrobiaceae_MAG_07__testmultiplegenomes.RAST.CDS.4184.
Subsystem: superpathway of methylglyoxal degradation

- H2O + H+ + 5-Methylthioadenosine → Ammonium + 5'-Deoxy-5'-methylthioinosine in the cytosol. S methyl 5 thioadenosine amidohydrolase (EC 3.5.4.31), encoded by Tepidimicrobiaceae_MAG_07__testmultiplegenomes.RAST.CDS.4069 or (Tepidimicrobiaceae_MAG_07__testmultiplegenomes.RAST.CDS.2058 or Tepidimicrobiaceae_MAG_07__testmultiplegenomes.RAST.CDS.4069).
Subsystem: S-methyl-5'-thioadenosine degradation III

- 2 H+ + 2-Methyl-4-amino-5-hydroxymethylpyrimidine diphosphate + 2-[(2R,5Z)-2-Carboxy-4-methylthiazol-5(2H)-ylidene]ethyl phosphate → Diphosphate + CO2 + Thiamin monophosphate in the cytosol. thiamin phosphate synthase (EC 2.5.1.3), encoded by Tepidimicrobiaceae_MAG_07__testmultiplegenomes.RAST.CDS.2516.
Subsystem: thiamine diphosphate biosynthesis I (E. coli)

- Hydrogen peroxide + 6-Amino-2-oxohexanoate → H2O + CO2 + 5-Aminopentanoate in the cytosol. RXN 8243c, encoded by unknown gene.
Subsystem: L-lysine degradation VII

- CTP + Mo-molybdopterin ⇌ Diphosphate + MCD in the cytosol. molybdenum cofactor cytidylyltransferase (EC 2.7.7.76), encoded by Tepidimicrobiaceae_MAG_07__testmultiplegenomes.RAST.CDS.3472.
Subsystem: cytidylyl molybdenum cofactor biosynthesis

- H2O + 1-hydroxy-2-methyl-2-(E)-butenyl 4-diphosphate + Oxidized-flavodoxins ⇌ 2 H+ + 2-C-methyl-D-erythritol 2,4-cyclodiphosphate + Reduced-flavodoxins in the cytosol. R_rxn43581 (EC 1.17.7.3), encoded by Tepidimicrobiaceae_MAG_07__testmultiplegenomes.RAST.CDS.2167.
Subsystem: methylerythritol phosphate pathway I

- H2O + 2 Oxidized ferredoxin + Formyl-methanofurans ⇌ H+ + CO2 + 2 Reduced ferredoxin + Methanofurans in the cytosol. R_rxn46184 (EC 1.2.7.12), encoded by Tepidimicrobiaceae_MAG_07__testmultiplegenomes.RAST.CDS.3539.
Subsystem: methanogenesis from H2 and CO2

- Reduced FMN + DMAP ⇌ Phosphate + 3,3,4,5-tetramethyl-7-[(2S,3S,4R)-2,3,4-trihydroxy-5-(phosphonatooxy)pentyl]-2,3-dihydro-1H,7H-naphtho[1,8-fg]pteridine-9,11(8H,10H)-dione in the cytosol. R_rxn46694 (EC 2.5.1.129), encoded by Tepidimicrobiaceae_MAG_07__testmultiplegenomes.RAST.CDS.1929.
Subsystem: prenylated FMNH2 biosynthesis